PEPTIDOGLYCANSYN-PWY2 in an organism or community that the file does not name
Subsystem of SRR22360825_bin.2 (ParkinsonLab/Chicken_microbiome), a genome-scale metabolic model of an organism or community that the file does not name. It holds 5 reactions and 4 genes.

reaction | equation | compartment | EC | gene rule | PMID
Phosphoenolpyruvate:UDP-N-acetyl-D-glucosamine 1-carboxyvinyl-transferase | Phosphoenolpyruvate + UDP-N-acetylglucosamine -> Phosphate + UDP-N-acetylglucosamine enolpyruvate | cytosol | 2.5.1.7 | k141_94038_1583_339 | -
UDP-N-acetylmuramoyl-L-alanine:D-glutamate ligase(ADP-forming) | ATP + D-Glutamate + UDP-N-acetylmuramoyl-L-alanine -> H+ + ADP + Phosphate + UDP-N-acetylmuramoyl-L-alanyl-D-glutamate | cytosol | 6.3.2.9 | k141_151655_1078_5 | -
UDP-N-acetylmuramoyl-L-alanyl-D-glutamate:(L)-meso-2,6-diaminoheptanedioate gamma-ligase (ADP-forming) | ATP + meso-2,6-Diaminopimelate + UDP-N-acetylmuramoyl-L-alanyl-D-glutamate -> H+ + ADP + Phosphate + UDP-N-acetylmuramoyl-L-alanyl-D-gamma-glutamyl-meso-2-6-diaminopimelate | cytosol | 6.3.2.13 | k141_5394_1635_232 | -
UDP-N-acetyl-D-glucosamine:undecaprenyl-diphospho-N-acetylmuramoyl-L-alanyl-gamma-D-glutamyl-meso-2,6-diaminopimeloyl-D-alanyl-D-alanine 4-beta-N-acetylglucosaminlytransferase | UDP-N-acetylglucosamine + Undecaprenyl-diphospho-N-acetylmuramoyl-L-alanyl-D-glutamyl-meso-2-6-diaminopimeloyl-D-alanyl-D-alanine <-> UDP + Undecaprenyl-diphospho-N-acetylmuramoyl--N-acetylglucosamine-L-ala-D-glu-meso-2-6-diaminopimeloyl-D-ala-D-ala | cytosol | 2.4.1.227 | k141_74009_1164_2066 | -
UDP-N-acetyl-D-glucosamine:N-acetyl-alpha-D-muramyl(oyl-L-Ala-gamma-D-Glu-L-Lys-D-Ala-D-Ala)-diphosphoundecaprenol 4-beta-N-acetylglucosaminlytransferase | UDP-N-acetylglucosamine + MurAc(oyl-L-Ala-D-gamma-Glu-L-Lys-D-Ala-D-Ala)-diphospho- undecaprenol <-> UDP + Undecaprenyl-diphospho-N-acetylmuramoyl-(N-acetylglucosamine)-L-alanyl-gamma-D-glutamyl-L-lysyl-D-alanyl-D-alanine | cytosol | 2.4.1.227 | k141_74009_1164_2066 | -